AGORA2 Escherichia coli EC1734: Alanine and aspartate metabolism
Organism: Escherichia coli EC1734
14 reactions and 19 genes.

reaction | equation | compartment | EC | gene rule | PMID
ALAR: Alanine Racemase | L-alanine <-> D-alanine | cytosol | 5.1.1.1 | 1005536.3.888.peg or 1005536.3.5277.peg | -
ALAALA: D-alanine--D-alanine ligase (EC 6.3.2.4) | 2 D-alanine + ATP -> ADP + D-Alanyl-D-alanine + H+ + phosphate | cytosol | 6.3.2.4 | - | -
DAAD: D-Amino acid dehydrogenase | D-alanine + FAD + H2O -> FADH2 + Ammonium + Pyruvate | cytosol | 1.4.99.1 | WP_001266908.1 or ECEC1734_RS21120 | -
NACASPAH: N-Acetyl-L-Aspartate Amidohydrolase | N-acetyl-L-aspartate(2-) + H2O -> Acetate + L-aspartate | cytosol | 3.5.1.15 | ECEC1734_RS14295 | -
ARGSS: Argininosuccinate Synthase | L-aspartate + ATP + L-citrulline -> AMP + N(omega)-(L-Arginino)succinate + H+ + Diphosphate | cytosol | 6.3.4.5 | 1005536.3.4182_23.peg | -
ARGSL: Argininosuccinate Lyase | N(omega)-(L-Arginino)succinate <-> L-arginine + Fumarate | cytosol | 4.3.2.1 | 1005536.3.1608_25.peg or 1005536.3.5167_26.peg | -
ASNS1: Asparagine Synthase (Glutamine-Hydrolysing) | L-aspartate + ATP + L-glutamine + H2O -> AMP + L-asparagine + L-glutamate + H+ + Diphosphate | cytosol | 6.3.5.4 | 1005536.3.1988_11.peg | -
ASPNH4L: L Aspartate ammonia ligase ADP forming | L-aspartate + ATP + Ammonium <-> ADP + L-asparagine + H+ + phosphate | cytosol | - | ECEC1734_RS07090 | -
HAGAT: L-Asparagine:hydroxylamine gamma-aspartyltransferase | L-asparagine + H+ + Hydroxylamine <-> L-Aspartylhydroxamate + Ammonium | cytosol | - | WP_000785835.1 | -
r0127: L-Asparagine Amidohydrolase / Cyanoamino Acid Metabolism / Nitrogen Metabolism Ec:3.5.1.1 Ec:3.5.1.38 | L-asparagine + H2O -> L-aspartate + Ammonium | cytosol | 3.5.1.38 | 1005536.3.2414_16.peg or 1005536.3.3956_15.peg | -
ASNS2: asparagine synthetase | L-aspartate + ATP + Ammonium -> AMP + L-asparagine + H+ + Diphosphate | cytosol | 6.3.1.1 | 1005536.3.4945.peg | -
ASPT: L-aspartase | L-aspartate -> Fumarate + Ammonium | cytosol | 4.3.1.1 | WP_000069437.1 or ECEC1734_RS00615 | -
ASPTA: Aspartate Transaminase | 2-Oxoglutarate + L-aspartate <-> L-glutamate + Oxaloacetate | cytosol | 2.6.1.1 | 1005536.3.1140.peg | -
THAAL: threo-3-hydroxy-L-aspartate ammonia-lyase | threo-3-Hydroxy-L-aspartate <-> Ammonium + Oxaloacetate | cytosol | - | WP_000695037.1 or ECEC1734_RS21665 | -

Genes: 1005536.3.888.peg, 1005536.3.5277.peg, 1005536.3.1608_25.peg, 1005536.3.5167_26.peg, 1005536.3.4182_23.peg, 1005536.3.1988_11.peg, 1005536.3.4945.peg, ECEC1734_RS07090, WP_000069437.1, ECEC1734_RS00615, 1005536.3.1140.peg, WP_001266908.1, ECEC1734_RS21120, WP_000785835.1, ECEC1734_RS14295, WP_000695037.1, ECEC1734_RS21665, 1005536.3.2414_16.peg, 1005536.3.3956_15.peg